AGORA2 Escherichia coli NC101: Glutamate metabolism
Organism: Escherichia coli NC101
12 reactions and 18 genes.

1. D-Glutamate hydro-lyase (cyclizing)
   D-Glutamate <=> 5-Oxo-D-proline + H2O  (cytosol)
   Genes: ECNC101_RS20950

2. glutamate racemase, EC 5.1.1.3
   D-Glutamate <=> L-glutamate  (cytosol)
   Genes: 753642.3.1903.peg

3. 4-aminobutyrate transaminase, EC 2.6.1.19
   4-Aminobutanoate + 2-Oxoglutarate <=> L-glutamate + Succinic semialdehyde  (cytosol)
   Genes: ECNC101_RS21070

4. L-Alanine Transaminase, EC 2.6.1.2
   2-Oxoglutarate + L-alanine <=> L-glutamate + Pyruvate  (cytosol)
   Genes: 753642.3.2795.peg

5. ATP:L-glutamate 1-phosphotransferase
   ATP + L-glutamate + H+ <=> ADP + L-Glutamyl 1-phosphate  (cytosol)
   Genes: WP_000111269.1 or ECNC101_RS22490

6. Glutamine Synthetase, EC 6.3.1.2
   ATP + L-glutamate + Ammonium => ADP + L-glutamine + H+ + phosphate  (cytosol)
   Genes: 753642.3.2016_18.peg

7. glutaminase, EC 1.4.1.13, 1.4.7.1, 3.5.1.2, 3.5.1.38, 4.3.3.6, 6.3.4.2, 6.3.5.2, 6.3.5.4, 6.3.5.5
   L-glutamine + H2O => L-glutamate + Ammonium  (cytosol)
   Genes: 753642.3.1142.peg or 753642.3.1612.peg

8. Glutamate Decarboxylase, EC 4.1.1.15
   L-glutamate + H+ => 4-Aminobutanoate + CO2  (cytosol)
   Genes: ECNC101_RS15815 or (WP_001295380.1 or WP_000978629.1)

9. L-Glutamate:NADP+ oxidoreductase (transaminating), EC 1.4.1.13
   2 L-glutamate + NADP+ <=> 2-Oxoglutarate + L-glutamine + H+ + NADPH  (cytosol)
   Genes: ECNC101_RS01710 and (ECNC101_RS21010 or ECNC101_RS01715)

10. glutamate synthase (NADH2), EC 1.4.1.13
   2-Oxoglutarate + L-glutamine + H+ + NADH => 2 L-glutamate + NAD+  (cytosol)
   Genes: 753642.3.4749_2.peg or 753642.3.4751_1.peg

11. 1-pyrroline-5-carboxylate dehydrogenase, EC 1.5.1.12
   1-Pyrroline-5-carboxylate + 2 H2O + NAD+ => L-glutamate + H+ + NADH  (cytosol)
   Genes: ECNC101_RS20685

12. 1-pyrroline-5-carboxylate dehydrogenase, EC 1.5.1.12
   L-Glutamate 5-semialdehyde + H2O + NAD+ => L-glutamate + 2 H+ + NADH  (cytosol)
   Genes: ECNC101_RS20685

Genes: ECNC101_RS21070, 753642.3.2795.peg, WP_000111269.1, ECNC101_RS22490, 753642.3.2016_18.peg, ECNC101_RS15815, WP_001295380.1, WP_000978629.1, ECNC101_RS20950, 753642.3.1142.peg, 753642.3.1612.peg, ECNC101_RS01710, ECNC101_RS21010, ECNC101_RS01715, 753642.3.1903.peg, 753642.3.4749_2.peg, 753642.3.4751_1.peg, ECNC101_RS20685